One subsystem of SRR9206446.asm1 (Gibbons-Lab/2021_microbiome_course_data), a genome-scale metabolic model of an organism or community that the file does not name: 3 reactions and 3 genes.
The model file names no subsystems; reactions are grouped by the subsystem or pathway that their identifiers have in BiGG, VMH, KEGG or MetaCyc, so a group may be only a fragment of its pathway.

- Geranylgeranyl diphosphate + Isopentenyl diphosphate => All trans Pentaprenyl diphosphate + Diphosphate in the cytosol. Geranylgeranyltranstransferase (EC 2.5.1.81), encoded by k141_27_6 or k141_83_76.
- Isopentenyl diphosphate + All trans Pentaprenyl diphosphate => All trans Hexaprenyl diphosphate + Diphosphate in the cytosol. Trans pentaprenyltranstransferase (EC 2.5.1.-), encoded by k141_27_6.
- 2-C-methyl-D-erythritol 2,4-cyclodiphosphate + NADPH => 1-hydroxy-2-methyl-2-(E)-butenyl 4-diphosphate + H2O + NADP+ in the cytosol. 2C-methyl-D-erythritol 2,4 cyclodiphosphate dehydratase, encoded by k141_18_2.

Subsystem: Terpenoid backbone biosynthesis